# Aminoacyl-tRNA biosynthesis - Burkholderia thailandensis E444
KEGG pathway btj00970
Organism: Burkholderia thailandensis E444 (Prokaryotes > Bacteria > Betaproteobacteria > Burkholderia)
Projected from a reference pathway through KEGG orthologs, so not all of it need apply to this organism.
Class: Genetic Information Processing > Translation

Reactions
* L-Tyrosine => L-Tyrosyl-tRNA(Tyr). ATP + L-Tyrosine + tRNA(Tyr) <=> AMP + Diphosphate + L-Tyrosyl-tRNA(Tyr) (R02918, EC 6.1.1.1). Catalysed by tyrosyl-tRNA synthetase: tyrS (BTJ_3003).
* L-Alanine => L-Alanyl-tRNA. ATP + L-Alanine + tRNA(Ala) <=> AMP + Diphosphate + L-Alanyl-tRNA (R03038, EC 6.1.1.7). Catalysed by alanyl-tRNA synthetase: alaS (BTJ_1089).
* L-Arginine => L-Arginyl-tRNA(Arg). ATP + L-Arginine + tRNA(Arg) <=> AMP + Diphosphate + L-Arginyl-tRNA(Arg) (R03646, EC 6.1.1.19). Catalysed by arginyl-tRNA synthetase: argS (BTJ_2109).
* L-Asparaginyl-tRNA(Asn) => L-Aspartyl-tRNA(Asn). L-Asparaginyl-tRNA(Asn) + L-Glutamate + Orthophosphate + ADP <=> L-Aspartyl-tRNA(Asn) + L-Glutamine + ATP + H2O (R04212, EC 6.3.5.6). Catalysed by aspartyl-tRNA(Asn)/glutamyl-tRNA(Gln) amidotransferase subunit A: gatA (BTJ_2311), BTJ_3382; aspartyl-tRNA(Asn)/glutamyl-tRNA(Gln) amidotransferase subunit B: gatB (BTJ_2310); aspartyl-tRNA(Asn)/glutamyl-tRNA(Gln) amidotransferase subunit C: gatC (BTJ_2312).
* L-Cysteine => L-Cysteinyl-tRNA(Cys). ATP + L-Cysteine + tRNA(Cys) <=> AMP + Diphosphate + L-Cysteinyl-tRNA(Cys) (R03650, EC 6.1.1.16). Catalysed by cysteinyl-tRNA synthetase: cysS (BTJ_385).
* L-Glutamine => Glutaminyl-tRNA. ATP + L-Glutamine + tRNA(Gln) <=> AMP + Diphosphate + Glutaminyl-tRNA (R03652, EC 6.1.1.18). Catalysed by glutaminyl-tRNA synthetase: glnS (BTJ_1093).
* Glutaminyl-tRNA => L-Glutamyl-tRNA(Gln). Glutaminyl-tRNA + L-Glutamate + Orthophosphate + ADP <=> L-Glutamyl-tRNA(Gln) + L-Glutamine + ATP + H2O (R03905, EC 6.3.5.7). Catalysed by aspartyl-tRNA(Asn)/glutamyl-tRNA(Gln) amidotransferase subunit A: gatA, BTJ_3382; aspartyl-tRNA(Asn)/glutamyl-tRNA(Gln) amidotransferase subunit B: gatB; aspartyl-tRNA(Asn)/glutamyl-tRNA(Gln) amidotransferase subunit C: gatC.
* Glycine => Glycyl-tRNA(Gly). ATP + Glycine + tRNA(Gly) <=> AMP + Diphosphate + Glycyl-tRNA(Gly) (R03654, EC 6.1.1.14). Catalysed by glycyl-tRNA synthetase alpha chain: glyQ (BTJ_1879); glycyl-tRNA synthetase beta chain: glyS (BTJ_1880).
* L-Histidine => L-Histidyl-tRNA(His). ATP + L-Histidine + tRNA(His) <=> AMP + Diphosphate + L-Histidyl-tRNA(His) (R03655, EC 6.1.1.21). Catalysed by histidyl-tRNA synthetase: hisS (BTJ_671).
* L-Isoleucine => L-Isoleucyl-tRNA(Ile). ATP + L-Isoleucine + tRNA(Ile) <=> AMP + Diphosphate + L-Isoleucyl-tRNA(Ile) (R03656, EC 6.1.1.5). Catalysed by isoleucyl-tRNA synthetase: ileS (BTJ_1651).
* L-Leucine => L-Leucyl-tRNA. ATP + L-Leucine + tRNA(Leu) <=> AMP + Diphosphate + L-Leucyl-tRNA (R03657, EC 6.1.1.4). Catalysed by leucyl-tRNA synthetase: leuS (BTJ_2974).
* L-Lysine => L-Lysyl-tRNA. ATP + L-Lysine + tRNA(Lys) <=> AMP + Diphosphate + L-Lysyl-tRNA (R03658, EC 6.1.1.6). Catalysed by lysyl-tRNA synthetase, class II: lysS (BTJ_288).
* L-Methionine => L-Methionyl-tRNA. ATP + L-Methionine + tRNA(Met) <=> AMP + Diphosphate + L-Methionyl-tRNA (R03659, EC 6.1.1.10). Catalysed by methionyl-tRNA synthetase: metG (BTJ_1568).
* L-Methionyl-tRNA + 10-Formyltetrahydrofolate <=> Tetrahydrofolate + N-Formylmethionyl-tRNA (R03940, EC 2.1.2.9). Catalysed by methionyl-tRNA formyltransferase: fmt (BTJ_2522), BTJ_629.
* L-Phenylalanine => L-Phenylalanyl-tRNA(Phe). ATP + L-Phenylalanine + tRNA(Phe) <=> AMP + Diphosphate + L-Phenylalanyl-tRNA(Phe) (R03660, EC 6.1.1.20). Catalysed by phenylalanyl-tRNA synthetase alpha chain: pheS (BTJ_1020); phenylalanyl-tRNA synthetase beta chain: pheT (BTJ_1019).
* L-Proline => L-Prolyl-tRNA(Pro). ATP + L-Proline + tRNA(Pro) <=> AMP + Diphosphate + L-Prolyl-tRNA(Pro) (R03661, EC 6.1.1.15). Catalysed by prolyl-tRNA synthetase: proS (BTJ_2913).
* L-Serine => L-Seryl-tRNA(Ser). ATP + L-Serine + tRNA(Ser) <=> AMP + Diphosphate + L-Seryl-tRNA(Ser) (R03662, EC 6.1.1.11). Catalysed by seryl-tRNA synthetase: serS (BTJ_3327).
* L-Threonine => L-Threonyl-tRNA(Thr). ATP + L-Threonine + tRNA(Thr) <=> AMP + Diphosphate + L-Threonyl-tRNA(Thr) (R03663, EC 6.1.1.3). Catalysed by threonyl-tRNA synthetase: thrS (BTJ_1024).
* L-Tryptophan => L-Tryptophanyl-tRNA(Trp). ATP + L-Tryptophan + tRNA(Trp) <=> AMP + Diphosphate + L-Tryptophanyl-tRNA(Trp) (R03664, EC 6.1.1.2). Catalysed by tryptophanyl-tRNA synthetase: trpS (BTJ_309), trpS (BTJ_4836).
* L-Valine => L-Valyl-tRNA(Val). ATP + L-Valine + tRNA(Val) <=> AMP + Diphosphate + L-Valyl-tRNA(Val) (R03665, EC 6.1.1.9). Catalysed by valyl-tRNA synthetase: valS (BTJ_1061).
* L-Aspartate => L-Aspartyl-tRNA(Asp). tRNA(Asp) + L-Aspartate + ATP <=> L-Aspartyl-tRNA(Asp) + Diphosphate + AMP (R05577, EC 6.1.1.12). Catalysed by aspartyl-tRNA synthetase: aspS (BTJ_1903).
* L-Glutamate => L-Glutamyl-tRNA(Glu). tRNA(Glu) + L-Glutamate + ATP <=> L-Glutamyl-tRNA(Glu) + Diphosphate + AMP (R05578, EC 6.1.1.17). Catalysed by glutamyl-tRNA synthetase: gltX (BTJ_428).
* L-Serine => L-Seryl-tRNA(Sec). ATP + L-Serine + tRNA(Sec) <=> AMP + Diphosphate + L-Seryl-tRNA(Sec) (R08218, EC 6.1.1.11). Catalysed by seryl-tRNA synthetase: serS.
* L-Seryl-tRNA(Sec) => L-Selenocysteinyl-tRNA(Sec). L-Seryl-tRNA(Sec) + Selenophosphoric acid <=> L-Selenocysteinyl-tRNA(Sec) + Orthophosphate (R08219, EC 2.9.1.1). Catalysed by L-seryl-tRNA(Ser) seleniumtransferase: selA (BTJ_5034).

Other genes on the map
* BTJ_429: tRNA-Ala [K14218]
* BTJ_1310: tRNA-Ala [K14218]
* BTJ_2666: tRNA-Ala [K14218]
* BTJ_2866: tRNA-Ala [K14218]
* BTJ_3977: tRNA-Ala [K14218]
* BTJ_2611: tRNA-Ala [K14218]
* BTJ_2501: tRNA-Arg [K14219]
* BTJ_3353: tRNA-Arg [K14219]
* BTJ_3354: tRNA-Arg [K14219]
* BTJ_1161: tRNA-Arg [K14219]
* BTJ_1491: tRNA-Arg [K14219]
* BTJ_89: tRNA-Asn [K14220]
* BTJ_90: tRNA-Asn [K14220]
* BTJ_431: tRNA-Asp [K14221]
* BTJ_568: tRNA-Asp [K14221]
* BTJ_433: tRNA-Asp [K14221]
* BTJ_139: tRNA-Cys [K14222]
* BTJ_1990: tRNA-Gln [K14223]
* BTJ_430: tRNA-Glu [K14224]
* BTJ_432: tRNA-Glu [K14224]
* BTJ_2676: tRNA-Gly [K14225]
* BTJ_3257: tRNA-Gly [K14225]
* BTJ_136: tRNA-Gly [K14225]
* BTJ_138: tRNA-Gly [K14225]
* BTJ_930: tRNA-His [K14226]
* BTJ_1311: tRNA-Ile [K14227]
* BTJ_2865: tRNA-Ile [K14227]
* BTJ_2665: tRNA-Ile [K14227]
* BTJ_3978: tRNA-Ile [K14227]
* BTJ_543: tRNA-Leu [K14228]
* BTJ_954: tRNA-Leu [K14228]
* BTJ_955: tRNA-Leu [K14228]
* BTJ_1348: tRNA-Leu [K14228]
* BTJ_3525: tRNA-Leu [K14228]
* BTJ_3131: tRNA-Lys [K14229]
* BTJ_2531: tRNA-Lys [K14229]
* BTJ_1787: tRNA-Met [K14230]
* BTJ_262: tRNA-Met [K14230]
* BTJ_941: tRNA-Met [K14230]
* BTJ_4948: tRNA-Met [K14230]
* BTJ_2323: tRNA-Phe [K14231]
* BTJ_2905: tRNA-Pro [K14232]
* BTJ_1014: tRNA-Pro [K14232]
* BTJ_1174: tRNA-Pro [K14232]
* BTJ_3944: tRNA-Ser [K14233]
* BTJ_3345: tRNA-Ser [K14233]
* BTJ_390: tRNA-Ser [K14233]
* BTJ_3328: tRNA-Ser [K14233]
* BTJ_2677: tRNA-Thr [K14234]
* BTJ_3369: tRNA-Thr [K14234]
* BTJ_2790: tRNA-Thr [K14234]
* BTJ_2679: tRNA-Trp [K14235]
* BTJ_2674: tRNA-Tyr [K14236]
* BTJ_563: tRNA-Val [K14237]
* BTJ_1025: tRNA-Val [K14237]
* BTJ_4669: tRNA-Val [K14237]
* BTJ_236: tRNA-Val [K14237]
